One subsystem of AGORA2 Eubacterium rectale ERR1022482, a genome-scale metabolic model of Eubacterium rectale ERR1022482, version 2.01: 13 reactions and 11 genes.

1. aspartate kinase, irreversible
   L-aspartate + ATP -> 4-Phospho-L-aspartate + ADP  (cytosol)
   Genes: ERR1022482.contigs.RAST.CDS.1865

2. aspartate-semialdehyde dehydrogenase, EC 1.2.1.11
   L-Aspartate 4-semialdehyde + Nicotinamide adenine dinucleotide phosphate + hydrogenphosphate <-> 4-Phospho-L-aspartate + proton + Nicotinamide adenine dinucleotide phosphate - reduced  (cytosol)
   Genes: ERR1022482.contigs.RAST.CDS.2090

3. homoserine dehydrogenase (NADH), EC 1.1.1.3
   L-homoserine + Nicotinamide adenine dinucleotide <-> L-Aspartate 4-semialdehyde + proton + Nicotinamide adenine dinucleotide - reduced  (cytosol)
   Genes: ERR1022482.contigs.RAST.CDS.3374

4. homoserine dehydrogenase (NADPH), EC 1.1.1.3
   L-homoserine + Nicotinamide adenine dinucleotide phosphate <-> L-Aspartate 4-semialdehyde + proton + Nicotinamide adenine dinucleotide phosphate - reduced  (cytosol)
   Genes: ERR1022482.contigs.RAST.CDS.3374

5. homoserine kinase, EC 2.7.1.39
   ATP + L-homoserine -> ADP + proton + O-phosphonato-L-homoserine(2-)  (cytosol)
   Genes: ERR1022482.contigs.RAST.CDS.3572

6. Threonine Synthase, EC 4.2.3.1
   Water + O-phosphonato-L-homoserine(2-) -> hydrogenphosphate + L-threonine  (cytosol)
   Genes: ERR1022482.contigs.RAST.CDS.2140

7. Threonine aldolase
   L-threonine -> Acetaldehyde + Glycine  (cytosol)
   Genes: ERR1022482.contigs.RAST.CDS.2363

8. Glycine Hydroxymethyltransferase, Reversible, EC 2.1.2.1
   L-serine + 5,6,7,8-Tetrahydrofolate <-> Glycine + Water + 5,10-Methylenetetrahydrofolate  (cytosol)
   Genes: ERR1022482.contigs.RAST.CDS.271

9. L-Threonine Deaminase, EC 4.3.1.19
   L-threonine -> 2-Oxobutanoate + Ammonium  (cytosol)
   Genes: ERR1022482.contigs.RAST.CDS.1600

10. 3-Phospho-D-glycerateNAD+ 2-oxidoreductase, EC 1.1.1.95
   3-Phospho-D-glycerate + Nicotinamide adenine dinucleotide <-> 3-phosphonatooxypyruvate(3-) + proton + Nicotinamide adenine dinucleotide - reduced  (cytosol)
   Genes: ERR1022482.contigs.RAST.CDS.2034

11. Phosphoserine Transaminase, EC 2.6.1.52
   3-phosphonatooxypyruvate(3-) + L-glutamate -> 2-Oxoglutarate + O-Phospho-L-serine  (cytosol)
   Genes: ERR1022482.contigs.RAST.CDS.2033

12. Phosphoserine Phosphatase (L-Serine), EC 3.1.3.3
   Water + O-Phospho-L-serine -> hydrogenphosphate + L-serine  (cytosol)
   Genes: ERR1022482.contigs.RAST.CDS.3572

13. sarcosine oxidase, EC 1.5.3.1
   Water + O2 + Sarcosine -> formaldehyde + Glycine + Hydrogen peroxide  (cytosol)
   Genes: ERR1022482.contigs.RAST.CDS.592 and unknown gene

Subsystem: Glycine, serine, alanine, and threonine metabolism